A KEGG organism pathway
Organism: Helicobacter pylori 51 (Prokaryotes > Bacteria > Campylobacterota > Helicobacter)
Projected from a reference pathway through KEGG orthologs, so not all of it need apply to this organism.

## Genes
* KHP_rrnA16S: 16S ribosomal RNA [K01977]
* KHP_rrnB16S: 16S ribosomal RNA [K01977]
* KHP_rrnA23S: 23S ribosomal RNA [K01980]
* KHP_rrnB23S: 23S ribosomal RNA [K01980]
* KHP_rrnA5S: 5S ribosomal RNA [K01985]
* KHP_rrnB5S: 5S ribosomal RNA [K01985]
* rps1 (KHP_0957): 30S ribosomal protein S1 [K02945]
* rps2 (KHP_1408): ribosomal protein S2 [K02967]
* rps3 (KHP_1206): ribosomal protein S3 [K02982]
* rps4 (KHP_1187): ribosomal protein S4 [K02986]
* rps5 (KHP_1195): ribosomal protein S5 [K02988]
* rps6 (KHP_1142): ribosomal protein S6 [K02990]
* rps7 (KHP_1090): ribosomal protein S7 [K02992]
* rps8 (KHP_1198): ribosomal protein S8 [K02994]
* rps9 (KHP_0087): ribosomal protein S9 [K02996]
* rps10 (KHP_1213): ribosomal protein S10 [K02946]
* rps11 (KHP_1188): ribosomal protein S11 [K02948]
* rps12 (KHP_1091): ribosomal protein S12 [K02950]
* rps13 (KHP_1189): ribosomal protein S13 [K02952]
* rps14 (KHP_1199): ribosomal protein S14 [K02954]
* rps15 (KHP_0395): ribosomal protein S15 [K02956]
* rpS16 (KHP_1047): ribosomal protein S16 [K02959]
* rps17 (KHP_1203): ribosomal protein S17 [K02961]
* rps18 (KHP_1140): ribosomal protein S18 [K02963]
* rps19 (KHP_1208): ribosomal protein S19 [K02965]
* rps20 (KHP_0079): ribosomal protein S20 [K02968]
* rps21 (KHP_0756): ribosomal protein S21 [K02970]
* rpl1 (KHP_1095): ribosomal protein L1 [K02863]
* rpl2 (KHP_1209): ribosomal protein L2 [K02886]
* rpl3 (KHP_1212): ribosomal protein L3 [K02906]
* rpl4 (KHP_1211): ribosomal protein L4 [K02926]
* rpl5 (KHP_1200): ribosomal protein L5 [K02931]
* rpl6 (KHP_1197): ribosomal protein L6 [K02933]
* rpl9 (KHP_0804): ribosomal protein L9 [K02939]
* rpl10 (KHP_1094): ribosomal protein L10 [K02864]
* rpl11 (KHP_1096): ribosomal protein L11 [K02867]
* rpl12 (KHP_1093): ribosomal protein L7/L12 [K02935]
* rpl13 (KHP_0088): 50S ribosomal protein L13 [K02871]
* rpl14 (KHP_1202): ribosomal protein L14 [K02874]
* rpl15 (KHP_1194): ribosomal protein L15 [K02876]
* rpl16 (KHP_1205): ribosomal protein L16 [K02878]
* rpl17 (KHP_1185): ribosomal protein L17 [K02879]
* rpl18 (KHP_1196): ribosomal protein L18 [K02881]
* rpl19 (KHP_1043): ribosomal protein L19 [K02884]
* rpl20 (KHP_0126): ribosomal protein L20 [K02887]
* rpl21 (KHP_0293): ribosomal protein L21 [K02888]
* rpl22 (KHP_1207): ribosomal protein L22 [K02890]
* rpl23 (KHP_1210): ribosomal protein L23 [K02892]
* rpl24 (KHP_1201): ribosomal protein L24 [K02895]
* rpl25 (KHP_1347): ribosomal protein L25 [K02897]
* rpl27 (KHP_0294): ribosomal protein L27 [K02899]
* rpL28 (KHP_0825): ribosomal protein L28 [K02902]
* rpL29 (KHP_1204): ribosomal protein L29 [K02904]
* rpl31 (KHP_0768): ribosomal protein L31 [K02909]
* rpl32 (KHP_0199): ribosomal protein L32 [K02911]
* rpL33 (KHP_1100): ribosomal protein L33 [K02913]
* rpl34 (KHP_1298): ribosomal protein L34 [K02914]
* rpl35 (KHP_0125): ribosomal protein L35 [K02916]
* rpl36 (KHP_1190): ribosomal protein L36 [K02919]

Name of this pathway: Ribosome - Helicobacter pylori 51
KEGG pathway hpd03010
Class: Genetic Information Processing > Translation
